Fatty acid metabolism - Cupriavidus basilensis
KEGG pathway cbw01212
Organism: Cupriavidus basilensis (Prokaryotes > Bacteria > Betaproteobacteria > Cupriavidus)
Genes are placed on KEGG's reference pathway by orthology. The organism may not use every step.
Class: Pathway map

## Fatty acid biosynthesis, elongation (module M00083, complete in this genome)
(1) Acetyl-[acyl-carrier protein] + Malonyl-[acyl-carrier protein] => Acetoacetyl-[acp]. Acetyl-[acyl-carrier protein] + Malonyl-[acyl-carrier protein] <=> Acetoacetyl-[acp] + CO2 + Acyl-carrier protein (R04355, EC 2.3.1.179, 2.3.1.41). Catalysed by 3-oxoacyl-[acyl-carrier-protein] synthase I: RR42_s2173; 3-oxoacyl-[acyl-carrier-protein] synthase II: RR42_m2860, RR42_s2170.
(2) Acetoacetyl-[acp] => (3R)-3-Hydroxybutanoyl-[acyl-carrier protein]. (3R)-3-Hydroxybutanoyl-[acyl-carrier protein] + NADP+ <=> Acetoacetyl-[acp] + NADPH + H+ (R04533, EC 1.1.1.100). Catalysed by 3-oxoacyl-[acyl-carrier protein] reductase: RR42_m0987, RR42_m2862, RR42_m3332, RR42_m3418, RR42_m3594, RR42_s0196, RR42_s0217, RR42_s0885, RR42_s1513, RR42_s1868, RR42_s2171, RR42_s2324, RR42_s3162.
(3) (3R)-3-Hydroxybutanoyl-[acyl-carrier protein] => But-2-enoyl-[acyl-carrier protein]. (3R)-3-Hydroxybutanoyl-[acyl-carrier protein] <=> But-2-enoyl-[acyl-carrier protein] + H2O (R04428, EC 4.2.1.59). Catalysed by 3-hydroxyacyl-[acyl-carrier-protein] dehydratase: RR42_m2392.
(4) But-2-enoyl-[acyl-carrier protein] => Butyryl-[acp]. Butyryl-[acp] + NAD+ <=> But-2-enoyl-[acyl-carrier protein] + NADH + H+ (R04429, EC 1.3.1.9). Catalysed by enoyl-[acyl-carrier protein] reductase I: RR42_m0787, RR42_m2717; enoyl-[acyl-carrier protein] reductase / trans-2-enoyl-CoA reductase (NAD+): RR42_s0483; enoyl-[acyl-carrier protein] reductase II: RR42_m2031. Alternatively: Butyryl-[acp] + NADP+ <=> But-2-enoyl-[acyl-carrier protein] + NADPH + H+ (R04430, EC 1.3.1.10). Catalysed by enoyl-[acyl-carrier protein] reductase I: RR42_m0787, RR42_m2717.
(5) Butyryl-[acp] + Malonyl-[acyl-carrier protein] => 3-Oxohexanoyl-[acp]. Butyryl-[acp] + Malonyl-[acyl-carrier protein] <=> 3-Oxohexanoyl-[acp] + CO2 + Acyl-carrier protein (R04952, EC 2.3.1.179, 2.3.1.41). Catalysed by 3-oxoacyl-[acyl-carrier-protein] synthase I: RR42_s2173; 3-oxoacyl-[acyl-carrier-protein] synthase II: RR42_m2860, RR42_s2170.
(6) 3-Oxohexanoyl-[acp] => (3R)-3-Hydroxyhexanoyl-[acyl-carrier protein]. (3R)-3-Hydroxyhexanoyl-[acyl-carrier protein] + NADP+ <=> 3-Oxohexanoyl-[acp] + NADPH + H+ (R04953, EC 1.1.1.100). Catalysed by 3-oxoacyl-[acyl-carrier protein] reductase: RR42_m0987, RR42_m2862, RR42_m3332, RR42_m3418, RR42_m3594, RR42_s0196, RR42_s0217, RR42_s0885, RR42_s1513, RR42_s1868, RR42_s2171, RR42_s2324, RR42_s3162.
(7) (3R)-3-Hydroxyhexanoyl-[acyl-carrier protein] => trans-Hex-2-enoyl-[acp]. (3R)-3-Hydroxyhexanoyl-[acyl-carrier protein] <=> trans-Hex-2-enoyl-[acp] + H2O (R04954, EC 4.2.1.59). Catalysed by 3-hydroxyacyl-[acyl-carrier-protein] dehydratase: RR42_m2392.
(8) trans-Hex-2-enoyl-[acp] => Hexanoyl-[acp]. Hexanoyl-[acp] + NAD+ <=> trans-Hex-2-enoyl-[acp] + NADH + H+ (R04955, EC 1.3.1.9). Catalysed by enoyl-[acyl-carrier protein] reductase I: RR42_m0787, RR42_m2717; enoyl-[acyl-carrier protein] reductase / trans-2-enoyl-CoA reductase (NAD+): RR42_s0483; enoyl-[acyl-carrier protein] reductase II: RR42_m2031. Alternatively: Hexanoyl-[acp] + NADP+ <=> trans-Hex-2-enoyl-[acp] + NADPH + H+ (R04956, EC 1.3.1.10). Catalysed by enoyl-[acyl-carrier protein] reductase I: RR42_m0787, RR42_m2717.
(9) Hexanoyl-[acp] + Malonyl-[acyl-carrier protein] => 3-Oxooctanoyl-[acp]. Hexanoyl-[acp] + Malonyl-[acyl-carrier protein] <=> 3-Oxooctanoyl-[acp] + CO2 + Acyl-carrier protein (R04957, EC 2.3.1.179, 2.3.1.41). Catalysed by 3-oxoacyl-[acyl-carrier-protein] synthase I: RR42_s2173; 3-oxoacyl-[acyl-carrier-protein] synthase II: RR42_m2860, RR42_s2170.
(10) 3-Oxooctanoyl-[acp] => (3R)-3-Hydroxyoctanoyl-[acyl-carrier protein]. (3R)-3-Hydroxyoctanoyl-[acyl-carrier protein] + NADP+ <=> 3-Oxooctanoyl-[acp] + NADPH + H+ (R04536, EC 1.1.1.100). Catalysed by 3-oxoacyl-[acyl-carrier protein] reductase: RR42_m0987, RR42_m2862, RR42_m3332, RR42_m3418, RR42_m3594, RR42_s0196, RR42_s0217, RR42_s0885, RR42_s1513, RR42_s1868, RR42_s2171, RR42_s2324, RR42_s3162.
(11) (3R)-3-Hydroxyoctanoyl-[acyl-carrier protein] => trans-Oct-2-enoyl-[acp]. (3R)-3-Hydroxyoctanoyl-[acyl-carrier protein] <=> trans-Oct-2-enoyl-[acp] + H2O (R04537, EC 4.2.1.59). Catalysed by 3-hydroxyacyl-[acyl-carrier-protein] dehydratase: RR42_m2392.
(12) trans-Oct-2-enoyl-[acp] => Octanoyl-[acp]. Octanoyl-[acp] + NAD+ <=> trans-Oct-2-enoyl-[acp] + NADH + H+ (R04958, EC 1.3.1.9). Catalysed by enoyl-[acyl-carrier protein] reductase I: RR42_m0787, RR42_m2717; enoyl-[acyl-carrier protein] reductase / trans-2-enoyl-CoA reductase (NAD+): RR42_s0483; enoyl-[acyl-carrier protein] reductase II: RR42_m2031. Alternatively: Octanoyl-[acp] + NADP+ <=> trans-Oct-2-enoyl-[acp] + NADPH + H+ (R04959, EC 1.3.1.10). Catalysed by enoyl-[acyl-carrier protein] reductase I: RR42_m0787, RR42_m2717.
(13) Octanoyl-[acp] + Malonyl-[acyl-carrier protein] => 3-Oxodecanoyl-[acp]. Octanoyl-[acp] + Malonyl-[acyl-carrier protein] <=> 3-Oxodecanoyl-[acp] + CO2 + Acyl-carrier protein (R04960, EC 2.3.1.179, 2.3.1.41). Catalysed by 3-oxoacyl-[acyl-carrier-protein] synthase I: RR42_s2173; 3-oxoacyl-[acyl-carrier-protein] synthase II: RR42_m2860, RR42_s2170.
(14) 3-Oxodecanoyl-[acp] => (3R)-3-Hydroxydecanoyl-[acyl-carrier protein]. (3R)-3-Hydroxydecanoyl-[acyl-carrier protein] + NADP+ <=> 3-Oxodecanoyl-[acp] + NADPH (R04534, EC 1.1.1.100). Catalysed by 3-oxoacyl-[acyl-carrier protein] reductase: RR42_m0987, RR42_m2862, RR42_m3332, RR42_m3418, RR42_m3594, RR42_s0196, RR42_s0217, RR42_s0885, RR42_s1513, RR42_s1868, RR42_s2171, RR42_s2324, RR42_s3162.
(15) (3R)-3-Hydroxydecanoyl-[acyl-carrier protein] => trans-Dec-2-enoyl-[acp]. (3R)-3-Hydroxydecanoyl-[acyl-carrier protein] <=> trans-Dec-2-enoyl-[acp] + H2O (R04535, EC 4.2.1.59). Catalysed by 3-hydroxyacyl-[acyl-carrier-protein] dehydratase: RR42_m2392.
(16) trans-Dec-2-enoyl-[acp] => Decanoyl-[acp]. Decanoyl-[acp] + NAD+ <=> trans-Dec-2-enoyl-[acp] + NADH + H+ (R04961, EC 1.3.1.9). Catalysed by enoyl-[acyl-carrier protein] reductase I: RR42_m0787, RR42_m2717; enoyl-[acyl-carrier protein] reductase / trans-2-enoyl-CoA reductase (NAD+): RR42_s0483; enoyl-[acyl-carrier protein] reductase II: RR42_m2031. Alternatively: Decanoyl-[acp] + NADP+ <=> trans-Dec-2-enoyl-[acp] + NADPH + H+ (R04962, EC 1.3.1.10). Catalysed by enoyl-[acyl-carrier protein] reductase I: RR42_m0787, RR42_m2717.
(17) Decanoyl-[acp] + Malonyl-[acyl-carrier protein] => 3-Oxododecanoyl-[acp]. Decanoyl-[acp] + Malonyl-[acyl-carrier protein] <=> 3-Oxododecanoyl-[acp] + CO2 + Acyl-carrier protein (R04963, EC 2.3.1.179, 2.3.1.41). Catalysed by 3-oxoacyl-[acyl-carrier-protein] synthase I: RR42_s2173; 3-oxoacyl-[acyl-carrier-protein] synthase II: RR42_m2860, RR42_s2170.
(18) 3-Oxododecanoyl-[acp] => (3R)-3-Hydroxydodecanoyl-[acyl-carrier protein]. (3R)-3-Hydroxydodecanoyl-[acyl-carrier protein] + NADP+ <=> 3-Oxododecanoyl-[acp] + NADPH + H+ (R04964, EC 1.1.1.100). Catalysed by 3-oxoacyl-[acyl-carrier protein] reductase: RR42_m0987, RR42_m2862, RR42_m3332, RR42_m3418, RR42_m3594, RR42_s0196, RR42_s0217, RR42_s0885, RR42_s1513, RR42_s1868, RR42_s2171, RR42_s2324, RR42_s3162.
(19) (3R)-3-Hydroxydodecanoyl-[acyl-carrier protein] => trans-Dodec-2-enoyl-[acp]. (3R)-3-Hydroxydodecanoyl-[acyl-carrier protein] <=> trans-Dodec-2-enoyl-[acp] + H2O (R04965, EC 4.2.1.59). Catalysed by 3-hydroxyacyl-[acyl-carrier-protein] dehydratase: RR42_m2392.
(20) trans-Dodec-2-enoyl-[acp] => Dodecanoyl-[acyl-carrier protein]. Dodecanoyl-[acyl-carrier protein] + NAD+ <=> trans-Dodec-2-enoyl-[acp] + NADH + H+ (R04724, EC 1.3.1.9). Catalysed by enoyl-[acyl-carrier protein] reductase I: RR42_m0787, RR42_m2717; enoyl-[acyl-carrier protein] reductase / trans-2-enoyl-CoA reductase (NAD+): RR42_s0483; enoyl-[acyl-carrier protein] reductase II: RR42_m2031. Alternatively: Dodecanoyl-[acyl-carrier protein] + NADP+ <=> trans-Dodec-2-enoyl-[acp] + NADPH + H+ (R04725, EC 1.3.1.10). Catalysed by enoyl-[acyl-carrier protein] reductase I: RR42_m0787, RR42_m2717.
(21) Dodecanoyl-[acyl-carrier protein] + Malonyl-[acyl-carrier protein] => 3-Oxotetradecanoyl-[acp]. Dodecanoyl-[acyl-carrier protein] + Malonyl-[acyl-carrier protein] <=> 3-Oxotetradecanoyl-[acp] + CO2 + Acyl-carrier protein (R04726, EC 2.3.1.179, 2.3.1.41). Catalysed by 3-oxoacyl-[acyl-carrier-protein] synthase I: RR42_s2173; 3-oxoacyl-[acyl-carrier-protein] synthase II: RR42_m2860, RR42_s2170.
(22) 3-Oxotetradecanoyl-[acp] => (3R)-3-Hydroxytetradecanoyl-[acyl-carrier protein]. (3R)-3-Hydroxytetradecanoyl-[acyl-carrier protein] + NADP+ <=> 3-Oxotetradecanoyl-[acp] + NADPH + H+ (R04566, EC 1.1.1.100). Catalysed by 3-oxoacyl-[acyl-carrier protein] reductase: RR42_m0987, RR42_m2862, RR42_m3332, RR42_m3418, RR42_m3594, RR42_s0196, RR42_s0217, RR42_s0885, RR42_s1513, RR42_s1868, RR42_s2171, RR42_s2324, RR42_s3162.
(23) (3R)-3-Hydroxytetradecanoyl-[acyl-carrier protein] => trans-Tetradec-2-enoyl-[acp]. (3R)-3-Hydroxytetradecanoyl-[acyl-carrier protein] <=> trans-Tetradec-2-enoyl-[acp] + H2O (R04568, EC 4.2.1.59). Catalysed by 3-hydroxyacyl-[acyl-carrier-protein] dehydratase: RR42_m2392.
(24) trans-Tetradec-2-enoyl-[acp] => Tetradecanoyl-[acp]. Tetradecanoyl-[acp] + NAD+ <=> trans-Tetradec-2-enoyl-[acp] + NADH + H+ (R04966, EC 1.3.1.9). Catalysed by enoyl-[acyl-carrier protein] reductase I: RR42_m0787, RR42_m2717; enoyl-[acyl-carrier protein] reductase / trans-2-enoyl-CoA reductase (NAD+): RR42_s0483; enoyl-[acyl-carrier protein] reductase II: RR42_m2031. Alternatively: Tetradecanoyl-[acp] + NADP+ <=> trans-Tetradec-2-enoyl-[acp] + NADPH + H+ (R04967, EC 1.3.1.10). Catalysed by enoyl-[acyl-carrier protein] reductase I: RR42_m0787, RR42_m2717.
(25) Tetradecanoyl-[acp] + Malonyl-[acyl-carrier protein] => 3-Oxohexadecanoyl-[acp]. Tetradecanoyl-[acp] + Malonyl-[acyl-carrier protein] <=> 3-Oxohexadecanoyl-[acp] + CO2 + Acyl-carrier protein (R04968, EC 2.3.1.179, 2.3.1.41). Catalysed by 3-oxoacyl-[acyl-carrier-protein] synthase I: RR42_s2173; 3-oxoacyl-[acyl-carrier-protein] synthase II: RR42_m2860, RR42_s2170.
(26) 3-Oxohexadecanoyl-[acp] => (3R)-3-Hydroxypalmitoyl-[acyl-carrier protein]. (3R)-3-Hydroxypalmitoyl-[acyl-carrier protein] + NADP+ <=> 3-Oxohexadecanoyl-[acp] + NADPH + H+ (R04543, EC 1.1.1.100). Catalysed by 3-oxoacyl-[acyl-carrier protein] reductase: RR42_m0987, RR42_m2862, RR42_m3332, RR42_m3418, RR42_m3594, RR42_s0196, RR42_s0217, RR42_s0885, RR42_s1513, RR42_s1868, RR42_s2171, RR42_s2324, RR42_s3162.
(27) (3R)-3-Hydroxypalmitoyl-[acyl-carrier protein] => trans-Hexadec-2-enoyl-[acp]. (3R)-3-Hydroxypalmitoyl-[acyl-carrier protein] <=> trans-Hexadec-2-enoyl-[acp] + H2O (R04544, EC 4.2.1.59). Catalysed by 3-hydroxyacyl-[acyl-carrier-protein] dehydratase: RR42_m2392.
(28) trans-Hexadec-2-enoyl-[acp] => Hexadecanoyl-[acp]. Hexadecanoyl-[acp] + NAD+ <=> trans-Hexadec-2-enoyl-[acp] + NADH + H+ (R04969, EC 1.3.1.9). Catalysed by enoyl-[acyl-carrier protein] reductase I: RR42_m0787, RR42_m2717; enoyl-[acyl-carrier protein] reductase / trans-2-enoyl-CoA reductase (NAD+): RR42_s0483; enoyl-[acyl-carrier protein] reductase II: RR42_m2031. Alternatively: Hexadecanoyl-[acp] + NADP+ <=> trans-Hexadec-2-enoyl-[acp] + NADPH + H+ (R04970, EC 1.3.1.10). Catalysed by enoyl-[acyl-carrier protein] reductase I: RR42_m0787, RR42_m2717.

## beta-Oxidation (module M00087, complete in this genome)
(1) Palmitoyl-CoA => trans-Hexadec-2-enoyl-CoA. Palmitoyl-CoA + FAD <=> trans-Hexadec-2-enoyl-CoA + FADH2 (R01279, EC 1.3.8.7, 1.3.8.8). Catalysed by acyl-CoA dehydrogenase: RR42_m1182, RR42_m3417, RR42_s0012, RR42_s0858, RR42_s0881, RR42_s1064, RR42_s1821, RR42_s2154, RR42_s3281, RR42_s3310; long-chain-acyl-CoA dehydrogenase: RR42_m2288, RR42_s3287.
(2) trans-Hexadec-2-enoyl-CoA <=> (S)-3-Hydroxyhexadecanoyl-CoA. (S)-3-Hydroxyhexadecanoyl-CoA <=> trans-Hexadec-2-enoyl-CoA + H2O (R04738, EC 4.2.1.17). Catalysed by enoyl-CoA hydratase: RR42_m3716.
(3) (S)-3-Hydroxyhexadecanoyl-CoA <=> 3-Oxopalmitoyl-CoA. (S)-3-Hydroxyhexadecanoyl-CoA + NAD+ <=> 3-Oxopalmitoyl-CoA + NADH + H+ (R04737, EC 1.1.1.35). Catalysed by 3-hydroxyacyl-CoA dehydrogenase: RR42_m0516, RR42_m2071, RR42_m2236, RR42_s0377, RR42_s1573, RR42_s1813, RR42_s3042.
(4) 3-Oxopalmitoyl-CoA <=> Tetradecanoyl-CoA + Acetyl-CoA. Tetradecanoyl-CoA + Acetyl-CoA <=> CoA + 3-Oxopalmitoyl-CoA (R03991, EC 2.3.1.16). Catalysed by acetyl-CoA acyltransferase: RR42_m2070, RR42_m2234, RR42_s0906, RR42_s2322, RR42_s2328, RR42_s3249, RR42_m0517, RR42_m0620.
(5) Tetradecanoyl-CoA => trans-Tetradec-2-enoyl-CoA. Tetradecanoyl-CoA + FAD <=> trans-Tetradec-2-enoyl-CoA + FADH2 (R03990, EC 1.3.8.7, 1.3.8.8). Catalysed by acyl-CoA dehydrogenase: RR42_m1182, RR42_m3417, RR42_s0012, RR42_s0858, RR42_s0881, RR42_s1064, RR42_s1821, RR42_s2154, RR42_s3281, RR42_s3310; long-chain-acyl-CoA dehydrogenase: RR42_m2288, RR42_s3287.
(6) trans-Tetradec-2-enoyl-CoA <=> (S)-3-Hydroxytetradecanoyl-CoA. (S)-3-Hydroxytetradecanoyl-CoA <=> trans-Tetradec-2-enoyl-CoA + H2O (R04740, EC 4.2.1.17). Catalysed by enoyl-CoA hydratase: RR42_m3716.
(7) (S)-3-Hydroxytetradecanoyl-CoA <=> 3-Oxotetradecanoyl-CoA. (S)-3-Hydroxytetradecanoyl-CoA + NAD+ <=> 3-Oxotetradecanoyl-CoA + NADH (R04739, EC 1.1.1.35). Catalysed by 3-hydroxyacyl-CoA dehydrogenase: RR42_m0516, RR42_m2071, RR42_m2236, RR42_s0377, RR42_s1573, RR42_s1813, RR42_s3042.
(8) 3-Oxotetradecanoyl-CoA <=> Lauroyl-CoA + Acetyl-CoA. Lauroyl-CoA + Acetyl-CoA <=> CoA + 3-Oxotetradecanoyl-CoA (R03858, EC 2.3.1.16). Catalysed by acetyl-CoA acyltransferase: RR42_m2070, RR42_m2234, RR42_s0906, RR42_s2322, RR42_s2328, RR42_s3249, RR42_m0517, RR42_m0620.
(9) Lauroyl-CoA => 2-trans-Dodecenoyl-CoA. Lauroyl-CoA + FAD <=> 2-trans-Dodecenoyl-CoA + FADH2 (R03857, EC 1.3.8.7, 1.3.8.8). Catalysed by acyl-CoA dehydrogenase: RR42_m1182, RR42_m3417, RR42_s0012, RR42_s0858, RR42_s0881, RR42_s1064, RR42_s1821, RR42_s2154, RR42_s3281, RR42_s3310; long-chain-acyl-CoA dehydrogenase: RR42_m2288, RR42_s3287.
(10) 2-trans-Dodecenoyl-CoA <=> (S)-3-Hydroxydodecanoyl-CoA. (S)-3-Hydroxydodecanoyl-CoA <=> 2-trans-Dodecenoyl-CoA + H2O (R04170, EC 4.2.1.17). Catalysed by enoyl-CoA hydratase: RR42_m3716.
(11) (S)-3-Hydroxydodecanoyl-CoA <=> 3-Oxododecanoyl-CoA. (S)-3-Hydroxydodecanoyl-CoA + NAD+ <=> 3-Oxododecanoyl-CoA + NADH + H+ (R04741, EC 1.1.1.35). Catalysed by 3-hydroxyacyl-CoA dehydrogenase: RR42_m0516, RR42_m2071, RR42_m2236, RR42_s0377, RR42_s1573, RR42_s1813, RR42_s3042.
(12) 3-Oxododecanoyl-CoA <=> Decanoyl-CoA + Acetyl-CoA. Decanoyl-CoA + Acetyl-CoA <=> CoA + 3-Oxododecanoyl-CoA (R04742, EC 2.3.1.16). Catalysed by acetyl-CoA acyltransferase: RR42_m2070, RR42_m2234, RR42_s0906, RR42_s2322, RR42_s2328, RR42_s3249, RR42_m0517, RR42_m0620.
(13) Decanoyl-CoA => trans-Dec-2-enoyl-CoA. Decanoyl-CoA + FAD <=> trans-Dec-2-enoyl-CoA + FADH2 (R04754, EC 1.3.8.7, 1.3.8.8). Catalysed by acyl-CoA dehydrogenase: RR42_m1182, RR42_m3417, RR42_s0012, RR42_s0858, RR42_s0881, RR42_s1064, RR42_s1821, RR42_s2154, RR42_s3281, RR42_s3310; long-chain-acyl-CoA dehydrogenase: RR42_m2288, RR42_s3287.
(14) trans-Dec-2-enoyl-CoA <=> (S)-Hydroxydecanoyl-CoA. (S)-Hydroxydecanoyl-CoA <=> trans-Dec-2-enoyl-CoA + H2O (R04744, EC 4.2.1.17). Catalysed by enoyl-CoA hydratase: RR42_m3716.
(15) (S)-Hydroxydecanoyl-CoA <=> 3-Oxodecanoyl-CoA. (S)-Hydroxydecanoyl-CoA + NAD+ <=> 3-Oxodecanoyl-CoA + NADH + H+ (R04743, EC 1.1.1.35). Catalysed by 3-hydroxyacyl-CoA dehydrogenase: RR42_m0516, RR42_m2071, RR42_m2236, RR42_s0377, RR42_s1573, RR42_s1813, RR42_s3042.
(16) 3-Oxodecanoyl-CoA <=> Octanoyl-CoA + Acetyl-CoA. Octanoyl-CoA + Acetyl-CoA <=> CoA + 3-Oxodecanoyl-CoA (R03778, EC 2.3.1.16). Catalysed by acetyl-CoA acyltransferase: RR42_m2070, RR42_m2234, RR42_s0906, RR42_s2322, RR42_s2328, RR42_s3249, RR42_m0517, RR42_m0620.
(17) Octanoyl-CoA => trans-Oct-2-enoyl-CoA. Octanoyl-CoA + FAD <=> trans-Oct-2-enoyl-CoA + FADH2 (R03777, EC 1.3.8.7, 1.3.8.8). Catalysed by acyl-CoA dehydrogenase: RR42_m1182, RR42_m3417, RR42_s0012, RR42_s0858, RR42_s0881, RR42_s1064, RR42_s1821, RR42_s2154, RR42_s3281, RR42_s3310; long-chain-acyl-CoA dehydrogenase: RR42_m2288, RR42_s3287.
(18) trans-Oct-2-enoyl-CoA <=> (S)-3-Hydroxyoctanoyl-CoA. (S)-3-Hydroxyoctanoyl-CoA <=> trans-Oct-2-enoyl-CoA + H2O (R04746, EC 4.2.1.17). Catalysed by enoyl-CoA hydratase: RR42_m3716.
(19) (S)-3-Hydroxyoctanoyl-CoA <=> 3-Oxooctanoyl-CoA. (S)-3-Hydroxyoctanoyl-CoA + NAD+ <=> 3-Oxooctanoyl-CoA + NADH + H+ (R04745, EC 1.1.1.35). Catalysed by 3-hydroxyacyl-CoA dehydrogenase: RR42_m0516, RR42_m2071, RR42_m2236, RR42_s0377, RR42_s1573, RR42_s1813, RR42_s3042.
(20) 3-Oxooctanoyl-CoA <=> Hexanoyl-CoA + Acetyl-CoA. Hexanoyl-CoA + Acetyl-CoA <=> CoA + 3-Oxooctanoyl-CoA (R04747, EC 2.3.1.16). Catalysed by acetyl-CoA acyltransferase: RR42_m2070, RR42_m2234, RR42_s0906, RR42_s2322, RR42_s2328, RR42_s3249, RR42_m0517, RR42_m0620.
(21) Hexanoyl-CoA => trans-Hex-2-enoyl-CoA. Hexanoyl-CoA + FAD <=> trans-Hex-2-enoyl-CoA + FADH2 (R04751, EC 1.3.8.1, 1.3.8.7, 1.3.8.8). Catalysed by butyryl-CoA dehydrogenase: RR42_m0178; acyl-CoA dehydrogenase: RR42_m1182, RR42_m3417, RR42_s0012, RR42_s0858, RR42_s0881, RR42_s1064, RR42_s1821, RR42_s2154, RR42_s3281, RR42_s3310; long-chain-acyl-CoA dehydrogenase: RR42_m2288, RR42_s3287.
(22) trans-Hex-2-enoyl-CoA <=> (S)-Hydroxyhexanoyl-CoA. (S)-Hydroxyhexanoyl-CoA <=> trans-Hex-2-enoyl-CoA + H2O (R04749, EC 4.2.1.17). Catalysed by enoyl-CoA hydratase: RR42_m3716.
(23) (S)-Hydroxyhexanoyl-CoA <=> 3-Oxohexanoyl-CoA. (S)-Hydroxyhexanoyl-CoA + NAD+ <=> 3-Oxohexanoyl-CoA + NADH + H+ (R04748, EC 1.1.1.35). Catalysed by 3-hydroxyacyl-CoA dehydrogenase: RR42_m0516, RR42_m2071, RR42_m2236, RR42_s0377, RR42_s1573, RR42_s1813, RR42_s3042.
(24) 3-Oxohexanoyl-CoA <=> Butanoyl-CoA + Acetyl-CoA. Acetyl-CoA + Butanoyl-CoA <=> CoA + 3-Oxohexanoyl-CoA (R01177, EC 2.3.1.16, 2.3.1.9). Catalysed by acetyl-CoA C-acetyltransferase: RR42_m0176, RR42_m1540, RR42_m1546, RR42_m2070, RR42_m2123, RR42_m2234, RR42_s0721, RR42_s0855, RR42_s0906, RR42_s0941, RR42_s0956, RR42_s1087, RR42_s1319, RR42_s1335, RR42_s1515, RR42_s1586, RR42_s2322, RR42_s2328, RR42_s3249; acetyl-CoA acyltransferase: RR42_m2070, RR42_m2234, RR42_s0906, RR42_s2322, RR42_s2328, RR42_s3249, RR42_m0517, RR42_m0620.
(25) Butanoyl-CoA <=> Crotonoyl-CoA. Butanoyl-CoA + FAD <=> FADH2 + Crotonoyl-CoA (R01175, EC 1.3.8.1, 1.3.8.7). Catalysed by butyryl-CoA dehydrogenase: RR42_m0178; acyl-CoA dehydrogenase: RR42_m1182, RR42_m3417, RR42_s0012, RR42_s0858, RR42_s0881, RR42_s1064, RR42_s1821, RR42_s2154, RR42_s3281, RR42_s3310.
(26) Crotonoyl-CoA <=> (S)-3-Hydroxybutanoyl-CoA. (S)-3-Hydroxybutanoyl-CoA <=> Crotonoyl-CoA + H2O (R03026, EC 4.2.1.17). Catalysed by enoyl-CoA hydratase: RR42_m3716.
(27) (S)-3-Hydroxybutanoyl-CoA <=> Acetoacetyl-CoA. (S)-3-Hydroxybutanoyl-CoA + NAD+ <=> Acetoacetyl-CoA + NADH + H+ (R01975, EC 1.1.1.35). Catalysed by 3-hydroxyacyl-CoA dehydrogenase: RR42_m0516, RR42_m2071, RR42_m2236, RR42_s0377, RR42_s1573, RR42_s1813, RR42_s3042.
(28) Acetoacetyl-CoA <=> Acetyl-CoA. 2 Acetyl-CoA <=> CoA + Acetoacetyl-CoA (R00238, EC 2.3.1.16, 2.3.1.9). Catalysed by acetyl-CoA C-acetyltransferase: RR42_m0176, RR42_m1540, RR42_m1546, RR42_m2070, RR42_m2123, RR42_m2234, RR42_s0721, RR42_s0855, RR42_s0906, RR42_s0941, RR42_s0956, RR42_s1087, RR42_s1319, RR42_s1335, RR42_s1515, RR42_s1586, RR42_s2322, RR42_s2328, RR42_s3249; acetyl-CoA acyltransferase: RR42_m2070, RR42_m2234, RR42_s0906, RR42_s2322, RR42_s2328, RR42_s3249, RR42_m0517, RR42_m0620.

## Fatty acid biosynthesis, initiation (module M00082, complete in this genome)
(1) Acetyl-CoA => Malonyl-CoA. ATP + Acetyl-CoA + HCO3- <=> ADP + Orthophosphate + Malonyl-CoA (R00742, EC 6.4.1.2). Catalysed by acetyl-CoA carboxylase, biotin carboxylase subunit: RR42_m0190, RR42_m3602; acetyl-CoA carboxylase carboxyl transferase subunit alpha: RR42_m1313; acetyl-CoA carboxylase carboxyl transferase subunit beta: RR42_m2912; acetyl-CoA carboxylase biotin carboxyl carrier protein: RR42_m0272, RR42_m3601.
(2) Malonyl-CoA => Malonyl-[acyl-carrier protein]. Malonyl-CoA + Acyl-carrier protein <=> CoA + Malonyl-[acyl-carrier protein] (R01626, EC 2.3.1.39). Catalysed by [acyl-carrier-protein] S-malonyltransferase: RR42_m2863.
(3) From the substrate of step 1: Acetyl-CoA => Acetyl-[acyl-carrier protein]. Reaction R01624. No gene is listed for this step.
(4) Acetyl-[acyl-carrier protein] + Malonyl-[acyl-carrier protein] => Acetoacetyl-[acp]. Reaction R04355 (RR42_s2173, RR42_m2860, RR42_s2170), as in step 1 of module M00083.
- Alternative to steps 3-4: Acetyl-CoA + Malonyl-[acyl-carrier protein] => Acetoacetyl-[acp]. Acetyl-CoA + Malonyl-[acyl-carrier protein] <=> Acetoacetyl-[acp] + CoA + CO2 (R10707, EC 2.3.1.180). Catalysed by 3-oxoacyl-[acyl-carrier-protein] synthase III: RR42_m2864.

## Further reactions
- Hexadecanoic acid => Palmitoyl-CoA. ATP + Hexadecanoic acid + CoA <=> AMP + Palmitoyl-CoA + Diphosphate (R01280, EC 6.2.1.3). Catalysed by long-chain-fatty-acid---CoA ligase: RR42_m0330, RR42_m1900, RR42_m3695, RR42_m3697, RR42_m3772, RR42_s0853, RR42_s0903, RR42_s0969, RR42_s1336, RR42_s1721, RR42_s1747, RR42_s1812, RR42_s1815, RR42_s3319.
- Hexadecanoyl-[acp] => 3-Oxostearoyl-[acp]. Hexadecanoyl-[acp] + Malonyl-[acyl-carrier protein] <=> 3-Oxostearoyl-[acp] + Acyl-carrier protein + CO2 (R07762, EC 2.3.1.179, 2.3.1.41). Catalysed by 3-oxoacyl-[acyl-carrier-protein] synthase I: RR42_s2173; 3-oxoacyl-[acyl-carrier-protein] synthase II: RR42_m2860, RR42_s2170.
- 3-Oxostearoyl-[acp] => (3R)-3-Hydroxyoctadecanoyl-[acyl-carrier protein]. 3-Oxostearoyl-[acp] + NADPH + H+ <=> (3R)-3-Hydroxyoctadecanoyl-[acyl-carrier protein] + NADP+ (R07763, EC 1.1.1.100). Catalysed by 3-oxoacyl-[acyl-carrier protein] reductase: RR42_m0987, RR42_m2862, RR42_m3332, RR42_m3418, RR42_m3594, RR42_s0196, RR42_s0217, RR42_s0885, RR42_s1513, RR42_s1868, RR42_s2171, RR42_s2324, RR42_s3162.
- (3R)-3-Hydroxyoctadecanoyl-[acyl-carrier protein] => (2E)-Octadecenoyl-[acp]. (3R)-3-Hydroxyoctadecanoyl-[acyl-carrier protein] <=> (2E)-Octadecenoyl-[acp] + H2O (R07764, EC 2.3.1.-, 4.2.1.-). Catalysed by 3-hydroxyacyl-[acyl-carrier-protein] dehydratase: RR42_m2392.
- (2E)-Octadecenoyl-[acp] => Octadecanoyl-[acyl-carrier protein]. (2E)-Octadecenoyl-[acp] + NADH + H+ <=> Octadecanoyl-[acyl-carrier protein] + NAD+ (R07765, EC 1.3.1.9). Catalysed by enoyl-[acyl-carrier protein] reductase I: RR42_m0787, RR42_m2717; enoyl-[acyl-carrier protein] reductase II: RR42_m2031.
- Links Stearoyl-CoA and Oleoyl-CoA. Stearoyl-CoA + 2 Ferrocytochrome b5 + Oxygen + 2 H+ <=> Oleoyl-CoA + 2 Ferricytochrome b5 + 2 H2O (R02222, EC 1.14.19.1). Catalysed by stearoyl-CoA desaturase (Delta-9 desaturase): RR42_m3466.

## Modules complete in this genome
- beta-Oxidation, acyl-CoA synthesis (M00086)
- Fatty acid biosynthesis, initiation (M00082)
- Fatty acid biosynthesis, elongation (M00083)
- beta-Oxidation (M00087)

## Related pathways
- Citrate cycle (TCA cycle)
